One subsystem of 645463.57.PATRIC.KEGGprot.bhi (csbl/cdifficile_diet_interactions), a genome-scale metabolic model of an organism or community that the file does not name: 4 reactions and 4 genes.
The model file names no subsystems; reactions are grouped by the subsystem or pathway that their identifiers have in BiGG, VMH, KEGG or MetaCyc, so a group may be only a fragment of its pathway.
The model names genes by KEGG entries, such as cdc:CD196_0405. These are probably homologs, not this organism's own genes.

- Ornithine <=> D-Ornithine in the cytosol. Ornithine Racemase (EC 5.1.1.10, 5.1.1.12, 5.1.1.9), encoded by cdc:CD196_0405.
- D-Ornithine <=> 2,4-Diaminopentanoate in the cytosol. D-Ornithine 4,5-aminomutase (EC 5.4.3.5), encoded by cdc:CD196_0402 or cdc:CD196_0403.
- H2O + NADP + 2,4-Diaminopentanoate <=> 2-Amino-4-oxopentanoate + NADPH + NH3 + H+ in the cytosol. D-Threo-2,4-Diaminopentanoate:Nadp+ Oxidoreductase(Deaminating) (EC 1.4.1.12), encoded by cdc:CD196_0399.
- H2O + NAD + 2,4-Diaminopentanoate <=> NADH + NH3 + H+ + 2-Amino-4-oxopentanoate in the cytosol. D-threo-2,4-diaminopentanoate:NAD+ oxidoreductase (deaminating) (EC 1.4.1.12), encoded by cdc:CD196_0399.

Genes: cdc:CD196_0402, cdc:CD196_0403, cdc:CD196_0405, cdc:CD196_0399

Subsystem: D-Arginine and D-ornithine metabolism